A KEGG organism pathway
Organism: Janthinobacterium sp. LM6 (Prokaryotes > Bacteria > Betaproteobacteria > Janthinobacterium)
The steps and any description are KEGG's general ones. This genome's genes are matched to them by orthology.

[Reactions]
- L-Aspartate => 4-Phospho-L-aspartate. ATP + L-Aspartate <=> ADP + 4-Phospho-L-aspartate (R00480, EC 2.7.2.4). Catalysed by aspartate kinase: BZG29_10985.
- Sulfate => Adenylyl sulfate. ATP + Sulfate <=> Diphosphate + Adenylyl sulfate (R00529, EC 2.7.7.4). Catalysed by sulfate adenylyltransferase subunit 1: BZG29_08445; sulfate adenylyltransferase subunit 2: BZG29_08450.
- Pyruvate + L-Aspartate 4-semialdehyde => (2S,4S)-4-Hydroxy-2,3,4,5-tetrahydrodipicolinate. L-Aspartate 4-semialdehyde + Pyruvate <=> (2S,4S)-4-Hydroxy-2,3,4,5-tetrahydrodipicolinate + H2O (R10147, EC 4.3.3.7). Catalysed by 4-hydroxy-tetrahydrodipicolinate synthase: BZG29_25360, BZG29_22250.
- (2S,4S)-4-Hydroxy-2,3,4,5-tetrahydrodipicolinate => 2,3,4,5-Tetrahydrodipicolinate. 2,3,4,5-Tetrahydrodipicolinate + NAD+ + H2O <=> (2S,4S)-4-Hydroxy-2,3,4,5-tetrahydrodipicolinate + NADH + H+ (R04198, EC 1.17.1.8). Catalysed by 4-hydroxy-tetrahydrodipicolinate reductase: BZG29_26840.
- (2S,4S)-4-Hydroxy-2,3,4,5-tetrahydrodipicolinate => 2,3,4,5-Tetrahydrodipicolinate. 2,3,4,5-Tetrahydrodipicolinate + NADP+ + H2O <=> (2S,4S)-4-Hydroxy-2,3,4,5-tetrahydrodipicolinate + NADPH + H+ (R04199, EC 1.17.1.8). Catalysed by 4-hydroxy-tetrahydrodipicolinate reductase: BZG29_26840.

[Other genes on the map]
- BZG29_21955: aspartate-semialdehyde dehydrogenase [K00133; EC 1.2.1.11]

Name of this pathway: Monobactam biosynthesis - Janthinobacterium sp. LM6
KEGG pathway jal00261
Class: Metabolism > Biosynthesis of other secondary metabolites
